One subsystem of KBase model GCF_000012745.1, a genome-scale metabolic model of Thiobacillus denitrificans ATCC 25259: 97 reactions and 12 genes.
The model file names no subsystems; reactions are grouped by the subsystem or pathway that their identifiers have in BiGG, VMH, KEGG or MetaCyc, so a group may be only a fragment of its pathway.

reaction | equation | compartment | EC | gene rule | PMID
Lysophospholipase L1 (2-acylglycerophosphoethanolamine, n-C16:1) (periplasm) | H2O + 1-Acyl-sn-glycero-3-phosphoethanolamine hexadec-9-enoyl <=> H+ + Glycerophosphoethanolamine + hexadecenoate | cytosol | 3.1.1.5 | TBD_RS06550 | -
Lysophospholipase L2 (2-acylglycerophosphoethanolamine, n-C12:0) | H2O + 2-Acyl-sn-glycero-3-phosphoethanolamine dodecanoyl <=> H+ + Glycerophosphoethanolamine + ddca | cytosol | 3.1.1.5 | TBD_RS06550 | -
Lysophospholipase L1 (2-acylglycerophosphoethanolamine, n-C18:1) (periplasm) | H2O + L-2-Lysophosphatidylethanolamine <=> H+ + Glycerophosphoethanolamine + octadecenoate | cytosol | 3.1.1.5 | TBD_RS06550 | -
Lysophospholipase L2 (2-acylglycerophosphoethanolamine, n-C16:0) | H2O + 2-Acyl-sn-glycero-3-phosphoethanolamine (n-C16:0) <=> H+ + Palmitate + Glycerophosphoethanolamine | cytosol | 3.1.1.5 | TBD_RS06550 | -
Lysophospholipase L1 (2-acylglycerophosphotidate, n-C16:0) (periplasm) | H2O + 1-hexadecanoyl-sn-glycerol 3-phosphate <=> 2 H+ + Glycerol-3-phosphate + Palmitate | cytosol | 3.1.1.5 | TBD_RS06550 | -
Lysophospholipase L2 (2-acylglycerophosphotidate, n-C12:0) | H2O + 2-dodecanoyl-sn-glycerol 3-phosphate <=> 2 H+ + Glycerol-3-phosphate + ddca | cytosol | 3.1.1.5 | TBD_RS06550 | -
Lysophospholipase L1 (2-acylglycerophosphotidate, n-C12:0) (periplasm) | H2O + 1-dodecanoyl-sn-glycerol 3-phosphate <=> H+ + Glycerol-3-phosphate + ddca | cytosol | 3.1.1.5 | TBD_RS06550 | -
Lysophospholipase L2 (2-acylglycerophosphotidate, n-C18:1) | H2O + 2-octadec-11-enoyl-sn-glycerol 3-phosphate <=> 2 H+ + Glycerol-3-phosphate + octadecenoate | cytosol | 3.1.1.5 | TBD_RS06550 | -
Lysophospholipase L1 (2-acylglycerophosphotidate, n-C18:1) (periplasm) | H2O + 1-octadec-11-enoyl-sn-glycerol 3-phosphate <=> 2 H+ + Glycerol-3-phosphate + octadecenoate | cytosol | 3.1.1.5 | TBD_RS06550 | -
sn-Glycerol-3-phosphate:NADP+ 2-oxidoreductase | NADP + Glycerol-3-phosphate <=> NADPH + H+ + Glycerone-phosphate | cytosol | 1.1.1.94 | TBD_RS12070 | -
sn-Glycerol-3-phosphate:NAD+ 2-oxidoreductase | NAD + Glycerol-3-phosphate <=> NADH + H+ + Glycerone-phosphate | cytosol | 1.1.1.8, 1.1.1.94 | TBD_RS12070 | -
glycerol-3-phosphate acyltransferase (C18:0) | H+ + Glycerol-3-phosphate + Octadecanoyl-ACP => ACP + 1-octadecanoyl-sn-glycerol 3-phosphate | cytosol | 2.3.1.15 | TBD_RS11955 and TBD_RS07760 | -
Lysophospholipase L1 (2-acylglycerophosphotidate, n-C18:0) (periplasm) | H2O + 1-octadecanoyl-sn-glycerol 3-phosphate <=> H+ + Glycerol-3-phosphate + ocdca | cytosol | 3.1.1.5 | TBD_RS06550 | -
Phosphatidylglycerol synthase (n-C16:0) | Glycerol-3-phosphate + CDP-1,2-dihexadecanoylglycerol <=> CMP + Phosphatidylglycerophosphate dihexadecanoyl | cytosol | 2.7.8.5 | TBD_RS03565 | -
phosphatidylglycerol phosphate phosphatase (n-C16:0) | H2O + Phosphatidylglycerophosphate dihexadecanoyl => Phosphate + H+ + Phosphatidylglycerol dihexadecanoyl | cytosol | 3.1.3.27 | TBD_RS11015 | -
Phosphatidylglycerol synthase (n-C18:1) | Glycerol-3-phosphate + CDP-1,2-dioctadec-11-enoylglycerol <=> CMP + Phosphatidylglycerophosphate dioctadec-11-enoyl | cytosol | 2.7.8.5 | TBD_RS03565 | -
phosphatidylglycerol phosphate phosphatase (n-C18:1) | H2O + Phosphatidylglycerophosphate dioctadec-11-enoyl => Phosphate + H+ + Phosphatidylglycerol dioctadec-11-enoyl | cytosol | 3.1.3.27 | TBD_RS11015 | -
Lysophospholipase L2 (2-acylglycerophosphotidate, n-C18:0) | H2O + 2-octadecanoyl-sn-glycerol 3-phosphate <=> 2 H+ + Glycerol-3-phosphate + ocdca | cytosol | 3.1.1.5 | TBD_RS06550 | -
Lysophospholipase L2 (2-acylglycerophosphotidate, n-C16:1) | H2O + 2-hexadec-9-enoyl-sn-glycerol 3-phosphate <=> 2 H+ + Glycerol-3-phosphate + hexadecenoate | cytosol | 3.1.1.5 | TBD_RS06550 | -
glycerol-3-phosphate acyltransferase (C12:0) | Glycerol-3-phosphate + Dodecanoyl-ACP => ACP + 1-dodecanoyl-sn-glycerol 3-phosphate | cytosol | 2.3.1.15 | TBD_RS11955 and TBD_RS07760 | -
Phosphatidylglycerol synthase (n-C18:0) | Glycerol-3-phosphate + CDP-1,2-dioctadecanoylglycerol <=> CMP + Phosphatidylglycerophosphate dioctadecanoyl | cytosol | 2.7.8.5 | TBD_RS03565 | -
phosphatidylglycerol phosphate phosphatase (n-C18:0) | H2O + Phosphatidylglycerophosphate dioctadecanoyl => Phosphate + H+ + Phosphatidylglycerol dioctadecanoyl | cytosol | 3.1.3.27 | TBD_RS11015 | -
Lysophospholipase L2 (2-acylglycerophosphotidate, n-C16:0) | H2O + 2-hexadecanoyl-sn-glycerol 3-phosphate <=> 2 H+ + Glycerol-3-phosphate + Palmitate | cytosol | 3.1.1.5 | TBD_RS06550 | -
glycerol-3-phosphate acyltransferase (C14:0) | Glycerol-3-phosphate + Myristoyl-ACP => ACP + 1-tetradecanoyl-sn-glycerol 3-phosphate | cytosol | 2.3.1.15 | TBD_RS11955 and TBD_RS07760 | -
Lysophospholipase L1 (2-acylglycerophosphotidate, n-C14:0) (periplasm) | H2O + 1-tetradecanoyl-sn-glycerol 3-phosphate <=> H+ + Glycerol-3-phosphate + Myristic acid | cytosol | 3.1.1.5 | TBD_RS06550 | -
glycerol-3-phosphate acyltransferase (C18:1) | 2 H+ + Glycerol-3-phosphate + Octadecenoyl-ACP => ACP + 1-octadec-11-enoyl-sn-glycerol 3-phosphate | cytosol | 2.3.1.15 | TBD_RS11955 and TBD_RS07760 | -
Phosphatidylglycerol synthase (n-C14:1) | Glycerol-3-phosphate + CDP-1,2-ditetradec-7-enoylglycerol <=> CMP + Phosphatidylglycerophosphate ditetradec-7-enoyl | cytosol | 2.7.8.5 | TBD_RS03565 | -
phosphatidylglycerol phosphate phosphatase (n-C14:1) | H2O + Phosphatidylglycerophosphate ditetradec-7-enoyl => Phosphate + H+ + Phosphatidylglycerol ditetradec-7-enoyl | cytosol | 3.1.3.27 | TBD_RS11015 | -
Lysophospholipase L2 (2-acylglycerophosphotidate, n-C14:0) | H2O + 2-tetradecanoyl-sn-glycerol 3-phosphate <=> 2 H+ + Glycerol-3-phosphate + Myristic acid | cytosol | 3.1.1.5 | TBD_RS06550 | -
glycerol-3-phosphate acyltransferase (C14:1) | 2 H+ + Glycerol-3-phosphate + Tetradecenoyl-ACP => ACP + 1-tetradec-7-enoyl-sn-glycerol 3-phosphate | cytosol | 2.3.1.15 | TBD_RS11955 and TBD_RS07760 | -
Lysophospholipase L1 (2-acylglycerophosphotidate, n-C14:1) (periplasm) | H2O + 1-tetradec-7-enoyl-sn-glycerol 3-phosphate => 2 H+ + Glycerol-3-phosphate + tetradecenoate | cytosol | 3.1.1.5 | TBD_RS06550 | -
Phosphatidylglycerol synthase (n-C14:0) | Glycerol-3-phosphate + CDP-1,2-ditetradecanoylglycerol <=> CMP + Phosphatidylglycerophosphate ditetradecanoyl | cytosol | 2.7.8.5 | TBD_RS03565 | -
phosphatidylglycerol phosphate phosphatase (n-C14:0) | H2O + Phosphatidylglycerophosphate ditetradecanoyl => Phosphate + H+ + Phosphatidylglycerol ditetradecanoyl | cytosol | 3.1.3.27 | TBD_RS11015 | -
glycerol-3-phosphate acyltransferase (C16:1) | 2 H+ + Glycerol-3-phosphate + Hexadecenoyl-ACP => ACP + 1-hexadec-9-enoyl-sn-glycerol 3-phosphate | cytosol | 2.3.1.15 | TBD_RS11955 and TBD_RS07760 | -
Lysophospholipase L1 (2-acylglycerophosphotidate, n-C16:1) (periplasm) | H2O + 1-hexadec-9-enoyl-sn-glycerol 3-phosphate <=> 2 H+ + Glycerol-3-phosphate + hexadecenoate | cytosol | 3.1.1.5 | TBD_RS06550 | -
glycerol-3-phosphate acyltransferase (C16:0) | 2 H+ + Glycerol-3-phosphate + Palmitoyl-ACP => ACP + 1-hexadecanoyl-sn-glycerol 3-phosphate | cytosol | 2.3.1.15 | TBD_RS11955 and TBD_RS07760 | -
Phosphatidylglycerol synthase (n-C12:0) | Glycerol-3-phosphate + CDP-1,2-didodecanoylglycerol <=> CMP + Phosphatidylglycerophosphate didodecanoyl | cytosol | 2.7.8.5 | TBD_RS03565 | -
phosphatidylglycerol phosphate phosphatase (n-C14:0) | H2O + Phosphatidylglycerophosphate didodecanoyl => Phosphate + H+ + Phosphatidylglycerol didodecanoyl | cytosol | 3.1.3.27 | TBD_RS11015 | -
Phosphatidylglycerol synthase (n-C16:1) | Glycerol-3-phosphate + CDP-1,2-dihexadec-9-enoylglycerol <=> CMP + Phosphatidylglycerophosphate dihexadec-9-enoyl | cytosol | 2.7.8.5 | TBD_RS03565 | -
phosphatidylglycerol phosphate phosphatase (n-C16:1) | H2O + Phosphatidylglycerophosphate dihexadec-9-enoyl => Phosphate + H+ + Phosphatidylglycerol dihexadec-9-enoyl | cytosol | 3.1.3.27 | TBD_RS11015 | -
Lysophospholipase L1 (2-acylglycerophosphoglycerol, n-C16:1) (periplasm) | H2O + 1-Acyl-sn-glycero-3-phosphoglycerol hexadec-9-enoyl <=> H+ + Glycerophosphoglycerol + hexadecenoate | cytosol | 3.1.1.5 | TBD_RS06550 | -
Glycerophosphodiester phosphodiesterase (Glycerophosphoglycerol) | H2O + Glycerophosphoglycerol => H+ + Glycerol-3-phosphate + Glycerol | cytosol | 3.1.4.46 | TBD_RS13485 | -
Lysophospholipase L2 (2-acylglycerophosphoglycerol, n-C12:0) | H2O + 2-Acyl-sn-glycero-3-phosphoglycerol dodecanoyl <=> H+ + ddca + Glycerophosphoglycerol | cytosol | 3.1.1.5 | TBD_RS06550 | -
Lysophospholipase L1 (2-acylglycerophosphoethanolamine, n-C12:0) (periplasm) | H2O + 1-Acyl-sn-glycero-3-phosphoethanolamine dodecanoyl <=> H+ + Glycerophosphoethanolamine + ddca | cytosol | 3.1.1.5 | TBD_RS06550 | -
Lysophospholipase L2 (2-acylglycerophosphoethanolamine, n-C18:1) | H2O + 2-Acyl-sn-glycero-3-phosphoethanolamine octadec-11-enoyl <=> H+ + Glycerophosphoethanolamine + octadecenoate | cytosol | 3.1.1.5 | TBD_RS06550 | -
Lysophospholipase L2 (2-acylglycerophosphoethanolamine, n-C14:0) | H2O + 2-Acyl-sn-glycero-3-phosphoethanolamine tetradecanoyl <=> H+ + Glycerophosphoethanolamine + Myristic acid | cytosol | 3.1.1.5 | TBD_RS06550 | -
Lysophospholipase L2 (2-acylglycerophosphoethanolamine, n-C18:0) | H2O + 2-Acyl-sn-glycero-3-phosphoethanolamine (n-C18:0) <=> H+ + Glycerophosphoethanolamine + ocdca | cytosol | 3.1.1.5 | TBD_RS06550 | -
Lysophospholipase L1 (2-acylglycerophosphoethanolamine, n-C14:0) (periplasm) | H2O + 1-Acyl-sn-glycero-3-phosphoethanolamine tetradecanoyl <=> H+ + Glycerophosphoethanolamine + Myristic acid | cytosol | 3.1.1.5 | TBD_RS06550 | -
sn-Glycero-3-phosphoethanolamine glycerophosphohydrolase | H2O + Glycerophosphoethanolamine => H+ + Glycerol-3-phosphate + Aminoethanol | cytosol | 3.1.4.2, 3.1.4.46 | TBD_RS13485 | -
Lysophospholipase L1 (2-acylglycerophosphoethanolamine, n-C16:0) (periplasm) | H2O + 1-Acyl-sn-glycero-3-phosphoethanolamine hexadecanoyl <=> H+ + Palmitate + Glycerophosphoethanolamine | cytosol | 3.1.1.5 | TBD_RS06550 | -
Lysophospholipase L1 (2-acylglycerophosphoglycerol, n-C16:0) (periplasm) | H2O + 1-Acyl-sn-glycero-3-phosphoglycerol hexadecanoyl <=> H+ + Palmitate + Glycerophosphoglycerol | cytosol | 3.1.1.5 | TBD_RS06550 | -
Lysophospholipase L2 (2-acylglycerophosphoglycerol, n-C16:0) | H2O + 2-Acyl-sn-glycero-3-phosphoglycerol hexadecanoyl <=> H+ + Palmitate + Glycerophosphoglycerol | cytosol | 3.1.1.5 | TBD_RS06550 | -
Lysophospholipase L1 (2-acylglycerophosphoglycerol, n-C18:0) (periplasm) | H2O + 1-Acyl-sn-glycero-3-phosphoglycerol octadecanoyl <=> H+ + ocdca + Glycerophosphoglycerol | cytosol | 3.1.1.5 | TBD_RS06550 | -
Lysophospholipase L2 (2-acylglycerophosphoglycerol, n-C18:0) | H2O + 2-Acyl-sn-glycero-3-phosphoglycerol octadecanoyl <=> H+ + ocdca + Glycerophosphoglycerol | cytosol | 3.1.1.5 | TBD_RS06550 | -
Phospholipase A1 (phosphatidate, n-C18:0) (periplasm) | H+ + ocdca + 2-octadecanoyl-sn-glycerol 3-phosphate => H2O + 1,2-dioctadecanoyl-sn-glycerol 3-phosphate | cytosol | 3.1.1.32 | - | -
CDP-diacylglycerol synthetase (n-C18:0) | CTP + 1,2-dioctadecanoyl-sn-glycerol 3-phosphate <=> PPi + H+ + CDP-1,2-dioctadecanoylglycerol | cytosol | 2.7.7.41 | TBD_RS04010 | -
Phosphatidylserine syntase (n-C18:0) | L-Serine + CDP-1,2-dioctadecanoylglycerol => CMP + 2 H+ + phosphatidylserine dioctadecanoyl | cytosol | 2.7.8.8 | TBD_RS07395 and TBD_RS09965 | -
Phosphatidylserine decarboxylase (n-C18:0) | 2 H+ + phosphatidylserine dioctadecanoyl <=> CO2 + phosphatidylethanolamine dioctadecanoyl | cytosol | 4.1.1.65 | TBD_RS09970 | -
diacylglycerol kinase (n-C18:0) | ATP + 1,2-Diacyl-sn-glycerol dioctadecanoyl <=> ADP + 1,2-dioctadecanoyl-sn-glycerol 3-phosphate | cytosol | 2.7.1.107 | TBD_RS00870 | -
Lysophospholipase L1 (2-acylglycerophosphoglycerol, n-C14:1) (periplasm) | H2O + 1-Acyl-sn-glycero-3-phosphoglycerol tetradec-7-enoyl <=> H+ + Glycerophosphoglycerol + tetradecenoate | cytosol | 3.1.1.5 | TBD_RS06550 | -
Lysophospholipase L2 (2-acylglycerophosphoglycerol, n-C14:0) | H2O + 2-Acyl-sn-glycero-3-phosphoglycerol tetradecanoyl <=> H+ + Glycerophosphoglycerol + Myristic acid | cytosol | 3.1.1.5 | TBD_RS06550 | -
Lysophospholipase L2 (2-acylglycerophosphoglycerol, n-C18:1) | H2O + 2-Acyl-sn-glycero-3-phosphoglycerol octadec-11-enoyl <=> H+ + Glycerophosphoglycerol + octadecenoate | cytosol | 3.1.1.5 | TBD_RS06550 | -
Lysophospholipase L1 (2-acylglycerophosphoglycerol, n-C12:0) (periplasm) | H2O + 1-Acyl-sn-glycero-3-phosphoglycerol dodecanoyl <=> H+ + ddca + Glycerophosphoglycerol | cytosol | 3.1.1.5 | TBD_RS06550 | -
Lysophospholipase L1 (2-acylglycerophosphoglycerol, n-C14:0) (periplasm) | H2O + 1-Acyl-sn-glycero-3-phosphoglycerol tetradecanoyl <=> H+ + Glycerophosphoglycerol + Myristic acid | cytosol | 3.1.1.5 | TBD_RS06550 | -
Lysophospholipase L1 (2-acylglycerophosphoglycerol, n-C18:1) (periplasm) | H2O + 1-Acyl-sn-glycero-3-phosphoglycerol octadec-11-enoyl <=> H+ + Glycerophosphoglycerol + octadecenoate | cytosol | 3.1.1.5 | TBD_RS06550 | -
Lysophospholipase L2 (2-acylglycerophosphoglycerol, n-C16:1) | H2O + 2-Acyl-sn-glycero-3-phosphoglycerol hexadec-9-enoyl <=> H+ + Glycerophosphoglycerol + hexadecenoate | cytosol | 3.1.1.5 | TBD_RS06550 | -
Lysophospholipase L2 (2-acylglycerophosphoethanolamine, n-C16:1) | H2O + 2-Acyl-sn-glycero-3-phosphoethanolamine hexadec-9-enoyl <=> H+ + Glycerophosphoethanolamine + hexadecenoate | cytosol | 3.1.1.5 | TBD_RS06550 | -
Lysophospholipase L1 (2-acylglycerophosphoethanolamine, n-C14:1) (periplasm) | H2O + 1-Acyl-sn-glycero-3-phosphoethanolamine tetradec-7-enoyl <=> H+ + Glycerophosphoethanolamine + tetradecenoate | cytosol | 3.1.1.5 | TBD_RS06550 | -
diacylglycerol kinase (n-C14:1) | ATP + 1,2-Diacyl-sn-glycerol ditetradec-7-enoyl <=> ADP + 1,2-ditetradec-7-enoyl-sn-glycerol 3-phosphate | cytosol | 2.7.1.107 | TBD_RS00870 | -
CDP-diacylglycerol synthetase (n-C14:1) | CTP + 1,2-ditetradec-7-enoyl-sn-glycerol 3-phosphate <=> PPi + H+ + CDP-1,2-ditetradec-7-enoylglycerol | cytosol | 2.7.7.41 | TBD_RS04010 | -
Phosphatidylserine syntase (n-C14:1) | L-Serine + CDP-1,2-ditetradec-7-enoylglycerol => CMP + 2 H+ + phosphatidylserine ditetradec-7-enoyl | cytosol | 2.7.8.8 | TBD_RS07395 and TBD_RS09965 | -
Phosphatidylserine decarboxylase (n-C14:1) | 2 H+ + phosphatidylserine ditetradec-7-enoyl <=> CO2 + phosphatidylethanolamine ditetradec-7-enoyl | cytosol | 4.1.1.65 | TBD_RS09970 | -
sn-Glycero-3-phosphocholine glycerophosphohydrolase | H2O + Glycerophosphocholine => H+ + Glycerol-3-phosphate + Choline | cytosol | 3.1.4.2, 3.1.4.46 | TBD_RS13485 | -
diacylglycerol kinase (n-C18:1) | ATP + 1,2-Diacyl-sn-glycerol dioctadec-11-enoyl <=> ADP + 1,2-dioctadec-11-enoyl-sn-glycerol 3-phosphate | cytosol | 2.7.1.107 | TBD_RS00870 | -
CDP-diacylglycerol synthetase (n-C18:1) | CTP + 1,2-dioctadec-11-enoyl-sn-glycerol 3-phosphate <=> PPi + H+ + CDP-1,2-dioctadec-11-enoylglycerol | cytosol | 2.7.7.41 | TBD_RS04010 | -
Phosphatidylserine syntase (n-C18:1) | L-Serine + CDP-1,2-dioctadec-11-enoylglycerol => CMP + 2 H+ + phosphatidylserine dioctadec-11-enoyl | cytosol | 2.7.8.8 | TBD_RS07395 and TBD_RS09965 | -
Phosphatidylserine decarboxylase (n-C18:1) | 2 H+ + phosphatidylserine dioctadec-11-enoyl <=> CO2 + phosphatidylethanolamine dioctadec-11-enoyl | cytosol | 4.1.1.65 | TBD_RS09970 | -
diacylglycerol kinase (n-C16:0) | ATP + 1,2-Diacyl-sn-glycerol dihexadecanoyl <=> ADP + 1,2-dihexadecanoyl-sn-glycerol 3-phosphate | cytosol | 2.7.1.107 | TBD_RS00870 | -
CDP-diacylglycerol synthetase (n-C16:0) | CTP + 1,2-dihexadecanoyl-sn-glycerol 3-phosphate <=> PPi + H+ + CDP-1,2-dihexadecanoylglycerol | cytosol | 2.7.7.41 | TBD_RS04010 | -
Phosphatidylserine syntase (n-C16:0) | L-Serine + CDP-1,2-dihexadecanoylglycerol => CMP + 2 H+ + phosphatidylserine dihexadecanoyl | cytosol | 2.7.8.8 | TBD_RS07395 and TBD_RS09965 | -
Phosphatidylserine decarboxylase (n-C16:0) | 2 H+ + phosphatidylserine dihexadecanoyl <=> CO2 + phosphatidylethanolamine dihexadecanoyl | cytosol | 4.1.1.65 | TBD_RS09970 | -
Lysophospholipase L2 (2-acylglycerophosphoglycerol, n-C14:1) | H2O + 2-Acyl-sn-glycero-3-phosphoglycerol tetradec-7-enoyl => H+ + Glycerophosphoglycerol + tetradecenoate | cytosol | 3.1.1.5 | TBD_RS06550 | -
Lysophospholipase L2 (2-acylglycerophosphoethanolamine, n-C14:1) | H2O + 2-Acyl-sn-glycero-3-phosphoethanolamine tetradec-7-enoyl => H+ + Glycerophosphoethanolamine + tetradecenoate | cytosol | 3.1.1.5 | TBD_RS06550 | -
Lysophospholipase L1 (2-acylglycerophosphoethanolamine, n-C18:0) (periplasm) | H2O + H+ + L-2-Lysophosphatidylethanolamine => Glycerophosphoethanolamine + ocdca | cytosol | 3.1.1.5 | TBD_RS06550 | -
Lysophospholipase L2 (2-acylglycerophosphotidate, n-C14:1) | H2O + 2-tetradec-7-enoyl-sn-glycerol 3-phosphate => 2 H+ + Glycerol-3-phosphate + tetradecenoate | cytosol | 3.1.1.5 | TBD_RS06550 | -
diacylglycerol kinase (n-C12:0) | ATP + 1,2-Diacyl-sn-glycerol didodecanoyl <=> ADP + 1,2-didodecanoyl-sn-glycerol 3-phosphate | cytosol | 2.7.1.107 | TBD_RS00870 | -
CDP-diacylglycerol synthetase (n-C12:0) | CTP + 1,2-didodecanoyl-sn-glycerol 3-phosphate <=> PPi + H+ + CDP-1,2-didodecanoylglycerol | cytosol | 2.7.7.41 | TBD_RS04010 | -
Phosphatidylserine syntase (n-C12:0) | L-Serine + CDP-1,2-didodecanoylglycerol => CMP + 2 H+ + phosphatidylserine didodecanoyl | cytosol | 2.7.8.8 | TBD_RS07395 and TBD_RS09965 | -
Phosphatidylserine decarboxylase (n-C12:0) | 2 H+ + phosphatidylserine didodecanoyl <=> CO2 + phosphatidylethanolamine didodecanoyl | cytosol | 4.1.1.65 | TBD_RS09970 | -
diacylglycerol kinase (n-C14:0) | ATP + 1,2-Diacyl-sn-glycerol ditetradecanoyl <=> ADP + 1,2-ditetradecanoyl-sn-glycerol 3-phosphate | cytosol | 2.7.1.107 | TBD_RS00870 | -
CDP-diacylglycerol synthetase (n-C14:0) | CTP + 1,2-ditetradecanoyl-sn-glycerol 3-phosphate <=> PPi + H+ + CDP-1,2-ditetradecanoylglycerol | cytosol | 2.7.7.41 | TBD_RS04010 | -
Phosphatidylserine syntase (n-C14:0) | L-Serine + CDP-1,2-ditetradecanoylglycerol => CMP + 2 H+ + phosphatidylserine ditetradecanoyl | cytosol | 2.7.8.8 | TBD_RS07395 and TBD_RS09965 | -
Phosphatidylserine decarboxylase (n-C14:0) | 2 H+ + phosphatidylserine ditetradecanoyl <=> CO2 + phosphatidylethanolamine ditetradecanoyl | cytosol | 4.1.1.65 | TBD_RS09970 | -
diacylglycerol kinase (n-C16:1) | ATP + 1,2-Diacyl-sn-glycerol dihexadec-9-enoyl <=> ADP + 1,2-dihexadec-9-enoyl-sn-glycerol 3-phosphate | cytosol | 2.7.1.107 | TBD_RS00870 | -
CDP-diacylglycerol synthetase (n-C16:1) | CTP + 1,2-dihexadec-9-enoyl-sn-glycerol 3-phosphate <=> PPi + H+ + CDP-1,2-dihexadec-9-enoylglycerol | cytosol | 2.7.7.41 | TBD_RS04010 | -
Phosphatidylserine syntase (n-C16:1) | L-Serine + CDP-1,2-dihexadec-9-enoylglycerol => CMP + 2 H+ + phosphatidylserine dihexadec-9-enoyl | cytosol | 2.7.8.8 | TBD_RS07395 and TBD_RS09965 | -
Phosphatidylserine decarboxylase (n-C16:1) | 2 H+ + phosphatidylserine dihexadec-9-enoyl <=> CO2 + phosphatidylethanolamine dihexadec-9enoyl | cytosol | 4.1.1.65 | TBD_RS09970 | -

Subsystem: Glycerophospholipid metabolism